ZS_bin_23_pep (JianfengLiu1/Biohydrogen_GEMs_iMeta): Citric Acid Cycle
Organism: an organism or community that the file does not name
9 reactions and 6 genes.
The model file names no subsystems; reactions are grouped by the subsystem or pathway that their identifiers have in BiGG, VMH, KEGG or MetaCyc, so a group may be only a fragment of its pathway.

1. Fumarase, EC 4.2.1.2
   Fumarate + H2O <-> L-Malate  (cytosol)
   Genes: ZS_bin_23_GM001307 and ZS_bin_23_GM001400

2. Malate dehydrogenase, EC 1.1.1.299, 1.1.1.37
   L-Malate + NAD+ <-> H+ + NADH + Oxaloacetate  (cytosol)
   Genes: ZS_bin_23_GM001276

3. Citrate synthase, EC 2.3.3.1, 2.3.3.16, 2.3.3.3
   Acetyl-CoA + H2O + Oxaloacetate -> Citrate + CoA + H+  (cytosol)
   Genes: ZS_bin_23_GM000821

4. Aconitate hydratase, EC 4.2.1.3
   Citrate <-> Isocitrate  (cytosol)
   Genes: ZS_bin_23_GM000923

5. Aconitase (half-reaction B, Isocitrate hydro-lyase), EC 4.2.1.3
   Cis-Aconitate + H2O <-> Isocitrate  (cytosol)
   Genes: ZS_bin_23_GM000923

6. Isocitrate dehydrogenase (NADP), EC 1.1.1.42
   Isocitrate + NADP+ <-> 2-Oxoglutarate + CO2 + NADPH  (cytosol)

7. Aconitase (half-reaction A, Citrate hydro-lyase), EC 4.2.1.3
   Citrate <-> Cis-Aconitate + H2O  (cytosol)
   Genes: ZS_bin_23_GM000923

8. Succinate dehydrogenase, EC 1.3.5.1
   FADH2 + Fumarate -> FAD + Succinate  (cytosol)
   Genes: ZS_bin_23_GM000316

9. Succinyl-CoA synthetase (ADP-forming), EC 6.2.1.5
   ATP + CoA + Succinate <-> ADP + Phosphate + Succinyl-CoA  (cytosol)